Mevalonate Branch of Isoprenoid Biosynthesis in Staphylococcus aureus subsp. aureus Mu3
Subsystem of Staphylococcus aureus subsp. aureus Mu3 SEED model (ModelSEED/ProjectNotebooks), a genome-scale metabolic model of Staphylococcus aureus subsp. aureus Mu3. It holds 9 reactions and 8 genes.

reaction | equation | compartment | EC | gene rule | PMID
(S)-3-Hydroxy-3-methylglutaryl-CoA acetoacetyl-CoA-lyase | H2O + Acetyl-CoA + Acetoacetyl-CoA → CoA + H+ + HMG-CoA | cytosol | 2.3.3.10 | peg.2335 | -
(R)-Mevalonate:NADP+ oxidoreductase (CoA acylating) | 2 NADPH + 2 H+ + HMG-CoA → 2 NADP + CoA + Mevalonic acid | cytosol | 1.1.1.34 | peg.2334 | -
ATP:(R)-mevalonate 5-phosphotransferase | ATP + Mevalonic acid ⇌ ADP + 5-phosphomevalonate | cytosol | 2.7.1.36 | peg.552 | -
ATP:(R)-5-phosphomevalonate phosphotransferase | ATP + 5-phosphomevalonate ⇌ ADP + 5-diphosphomevalonate | cytosol | 2.7.4.2 | peg.554 | -
ATP:(R)-5-diphosphomevalonate carboxy-lyase (dehydrating) | ATP + 5-diphosphomevalonate → ADP + Phosphate + CO2 + Isopentenyldiphosphate | cytosol | 4.1.1.33 | peg.553 | -
Isopentenyl-diphosphate delta3-delta2-isomerase | Isopentenyldiphosphate ⇌ DMAPP | cytosol | 5.3.3.2 | peg.2151 | -
di-trans,poly-cis-Decaprenyl-diphosphate:isopentenyl-diphosphate | 7 Isopentenyldiphosphate + trans,trans,cis-Geranylgeranyl diphosphate → 7 PPi + Bactoprenyl diphosphate | cytosol | 2.5.1.31 | peg.1156 | -
Farnesyl diphosphate:Isopentenyl diphosphate farnesyl transferase | Isopentenyldiphosphate + Farnesyldiphosphate → PPi + trans,trans,cis-Geranylgeranyl diphosphate | cytosol | 2.5.1.- | peg.1156 | -
ATP: 4-(Cytidine 5'-diphospho)-2-C-methyl-D-erythritol | ATP + 4--cytidine5-diphospho-2-C-methyl-D-erythritol ⇌ ADP + 2-phospho-4--cytidine5-diphospho-2-C-methyl-D-erythritol | cytosol | 2.7.1.148 | peg.461 | -